One subsystem of RA11 (SystemsBioinformatics/pub-data), a genome-scale metabolic model of Pseudomonas putida KT2440: 3 reactions and 3 genes.

- L-homocysteine + L-serine <-> L-cystathionine + H2O in the system. cystathionine beta-synthase (EC 4.2.1.22), encoded by PP_1113.
- L-cystathionine -> 2-aminoprop-2-enoate + L-homocysteine + H+ in the system. cystathionine beta-lyase;L-cystathione beta-lyase;cystathionine-beta-lyase, encoded by PP_4348.
- L-cystathionine + H2O -> 2-oxobutanoate + ammonium + L-cysteine in the system. cystathionine gamma-lyase (EC 4.4.1.1), encoded by PP_4594.

Genes: PP_1113, PP_4348, PP_4594

Subsystem: homocysteine and cysteine interconversion